One subsystem of reducedModel-iJO-EX_xyl-D(e)-anaerobic (zakandrewking/optSwap), a genome-scale metabolic model of Escherichia coli str. K-12 substr. MG1655: 35 reactions and 35 genes.

- S-Adenosyl-L-methionine + H+ -> S-Adenosylmethioninamine + CO2 in the cytosol. adenosylmethionine decarboxylase (EC 4.1.1.50), encoded by speD [b0120].
- S-Adenosylmethioninamine + Putrescine -> 5-Methylthioadenosine + H+ + Spermidine in the cytosol. spermidine synthase (EC 2.5.1.16), encoded by speE [b0121].
- 5-Methylthioadenosine + H2O -> 5-Methylthio-D-ribose + Adenine in the cytosol. methylthioadenosine nucleosidase (EC 3.2.2.16, 3.2.2.9), encoded by mtn [b0159].
- ATP + Reduced glutathione + Spermidine -> ADP + Glutathionylspermidine + H+ + Phosphate in the cytosol. Glutathionylspermidine synthetase (EC 6.3.1.8, 6.3.1.9), encoded by gss [b2988].
- Glutathionylspermidine + H2O -> Reduced glutathione + Spermidine in the cytosol. Glutathionylspermidine amidase (EC 3.5.1.-, 3.5.1.78), encoded by gss [b2988].
- L-Arginine + H+ -> Agmatine + CO2 in the periplasm. arginine decarboxylase (EC 4.1.1.19), encoded by speA [b2938].
- 2 ATP + L-Glutamine + H2O + Bicarbonate -> 2 ADP + Carbamoyl phosphate + L-Glutamate + 2 H+ + Phosphate in the cytosol. carbamoyl-phosphate synthase (glutamine-hydrolysing) (EC 6.3.5.5), encoded by carA [b0032] and carB [b0033].
- Carbamoyl phosphate + Ornithine -> L-Citrulline + H+ + Phosphate in the cytosol. ornithine carbamoyltransferase (EC 2.1.3.3), encoded by argI [b4254] or argF [b0273].
- L-Aspartate + ATP + L-Citrulline -> AMP + N(omega)-(L-Arginino)succinate + H+ + Diphosphate in the cytosol. argininosuccinate synthase (EC 6.3.4.5), encoded by argG [b3172].
- N(omega)-(L-Arginino)succinate -> L-Arginine + Fumarate in the cytosol. argininosuccinate lyase (EC 4.3.2.1), encoded by argH [b3960].
- L-Arginine + H+ -> Agmatine + CO2 in the cytosol. arginine decarboxylase (EC 4.1.1.19), encoded by adiA [b4117].
- Agmatine + H2O -> Putrescine + Urea in the cytosol. agmatinase (EC 3.5.3.11), encoded by speB [b2937].
- 2-Oxoglutarate + Putrescine -> 4-Aminobutanal + L-Glutamate in the cytosol. Putrescine Transaminase (EC 2.6.1.29, 2.6.1.82), encoded by patA [b3073].
- 4-Aminobutanal + H2O + Nicotinamide adenine dinucleotide -> 4-Aminobutanoate + 2 H+ + Nicotinamide adenine dinucleotide - reduced in the cytosol. Aminobutyraldehyde dehydrogenase (EC 1.2.1.-, 1.2.1.19, 1.2.1.3), encoded by patD [b1444].
- 4-Aminobutanoate + 2-Oxoglutarate -> L-Glutamate + Succinic semialdehyde in the cytosol. 4-aminobutyrate transaminase (EC 2.6.1.19), encoded by gabT [b2662] or puuE [b1302].
- Acetyl-CoA + L-Glutamate -> N-Acetyl-L-glutamate + Coenzyme A + H+ in the cytosol. N-acetylglutamate synthase (EC 2.3.1.1), encoded by argA [b2818].
- N-Acetyl-L-glutamate + ATP -> N-Acetyl-L-glutamyl 5-phosphate + ADP in the cytosol. acetylglutamate kinase (EC 2.7.2.8), encoded by argB [b3959].
- N-Acetyl-L-glutamyl 5-phosphate + H+ + Nicotinamide adenine dinucleotide phosphate - reduced -> N-Acetyl-L-glutamate 5-semialdehyde + Nicotinamide adenine dinucleotide phosphate + Phosphate in the cytosol. N-acetyl-g-glutamyl-phosphate reductase (EC 1.2.1.38), encoded by argC [b3958].
- N-Acetyl-L-glutamate 5-semialdehyde + L-Glutamate -> N2-Acetyl-L-ornithine + 2-Oxoglutarate in the cytosol. acetylornithine transaminase (EC 2.6.1.11), encoded by astC [b1748] or argD [b3359].
- N2-Acetyl-L-ornithine + H2O -> Acetate + Ornithine in the cytosol. acetylornithine deacetylase (EC 3.5.1.14, 3.5.1.16), encoded by argE [b3957].
- H+ + Ornithine -> CO2 + Putrescine in the cytosol. Ornithine Decarboxylase (EC 4.1.1.17), encoded by speC [b2965] or speF [b0693].
- 2-Oxoglutarate + N2-Succinyl-L-ornithine -> L-Glutamate + N2-Succinyl-L-glutamate 5-semialdehyde in the cytosol. Succinylornithine transaminase (EC 2.6.1.81), encoded by astC [b1748].
- ATP + L-Glutamate -> ADP + L-Glutamate 5-phosphate in the cytosol. glutamate 5-kinase (EC 2.7.2.11), encoded by proB [b0242].
- L-Glutamate 5-phosphate + H+ + Nicotinamide adenine dinucleotide phosphate - reduced -> L-Glutamate 5-semialdehyde + Nicotinamide adenine dinucleotide phosphate + Phosphate in the cytosol. glutamate-5-semialdehyde dehydrogenase (EC 1.2.1.41), encoded by proA [b0243].
- L-Glutamate 5-semialdehyde -> 1-Pyrroline-5-carboxylate + H+ + H2O in the cytosol. L-glutamate 5-semialdehyde dehydratase (spontaneous), spontaneous (no gene).
- 1-Pyrroline-5-carboxylate + 2 H2O + Nicotinamide adenine dinucleotide -> L-Glutamate + H+ + Nicotinamide adenine dinucleotide - reduced in the cytosol. 1-pyrroline-5-carboxylate dehydrogenase (EC 1.2.1.88, 1.5.1.12), encoded by putA [b1014].
- 1-Pyrroline-5-carboxylate + 2 H+ + Nicotinamide adenine dinucleotide phosphate - reduced -> Nicotinamide adenine dinucleotide phosphate + L-Proline in the cytosol. pyrroline-5-carboxylate reductase (EC 1.5.1.2), encoded by proC [b0386].
- Flavin adenine dinucleotide oxidized + L-Proline -> 1-Pyrroline-5-carboxylate + Flavin adenine dinucleotide reduced + H+ in the cytosol. Proline dehydrogenase (EC 1.5.-.-, 1.5.99.8), encoded by putA [b1014].
- H2O + Nicotinamide adenine dinucleotide + N2-Succinyl-L-glutamate 5-semialdehyde -> 2 H+ + Nicotinamide adenine dinucleotide - reduced + N2-Succinyl-L-glutamate in the cytosol. Succinylglutamic semialdehyde dehydrogenase (EC 1.2.1.71), encoded by astD [b1746].
- H2O + N2-Succinyl-L-glutamate -> L-Glutamate + Succinate in the cytosol. Succinylglutamate desuccinylase (EC 3.5.1.96), encoded by astE [b1744].
- N-Acetyl-L-glutamate 5-semialdehyde + H2O -> Acetate + L-Glutamate 5-semialdehyde in the cytosol. N-acetylornithine deacetylase, encoded by argE [b3957].
- H2O + Nicotinamide adenine dinucleotide + Succinic semialdehyde -> 2 H+ + Nicotinamide adenine dinucleotide - reduced + Succinate in the cytosol. succinate-semialdehyde dehydrogenase (NAD) (EC 1.2.1.16, 1.2.1.24), encoded by sad [b1525].
- H2O + Nicotinamide adenine dinucleotide phosphate + Succinic semialdehyde -> 2 H+ + Nicotinamide adenine dinucleotide phosphate - reduced + Succinate in the cytosol. succinate-semialdehyde dehydrogenase (NADP) (EC 1.2.1.16, 1.2.1.79), encoded by gabD [b2661] or sad [b1525].
- L-Arginine + Succinyl-CoA -> Coenzyme A + H+ + N2-Succinyl-L-arginine in the cytosol. Arginine succinyltransferase (EC 2.3.1.109), encoded by astA [b1747].
- 2 H+ + 2 H2O + N2-Succinyl-L-arginine -> CO2 + 2 Ammonium + N2-Succinyl-L-ornithine in the cytosol. Succinylarginine dihydrolase (EC 3.5.3.23), encoded by astB [b1745].

Genes: gabT, puuE, patD, argB, argA, argE, astC, argD, speD, speB, argC, adiA, speA, argH, argG, astA, carA, carB, proA, proB, gss, mtn, argI, argF, speC, speF, putA, proC, patA, astB, astE, astD, speE, sad, gabD

Subsystem: Arginine and Proline Metabolism